One subsystem of filtered-Reactions.tbl (DriesClose/Validation-PaRMMoSaHN), a genome-scale metabolic model of an organism or community that the file does not name: 4 reactions and 1 gene.

1. D-glucose-6-phosphate aldose-ketose-isomerase, EC 5.3.1.9
   D-glucose-6-phosphate <-> D-fructose-6-phosphate  (cytosol)
   Genes: KDHFCO_12730
   KEGG R00771; MetaNetX MNXR106678

2. beta-D-Glucose 6-phosphate ketol-isomerase, EC 5.3.1.9
   beta-D-Glucose 6-phosphate <-> D-fructose-6-phosphate  (cytosol)
   Genes: KDHFCO_12730

3. alpha-D-Glucose 6-phosphate ketol-isomerase, EC 5.3.1.9
   D-glucose-6-phosphate <-> beta-D-Glucose 6-phosphate  (cytosol)
   Genes: KDHFCO_12730

4. alpha-D-Glucose 6-phosphate ketol-isomerase, EC 5.3.1.9
   6-O-phosphonato-alpha-D-glucopyranose <-> 6-O-phosphonato-beta-D-fructofuranose  (cytosol)
   Genes: KDHFCO_12730

Subsystem: D-sorbitol biosynthesis I